A KEGG organism pathway
Organism: Burkholderia dolosa (Prokaryotes > Bacteria > Betaproteobacteria > Burkholderia)
Derived from the reference map by orthology, which does not show that the pathway is active here.

Reaction sequence 1:
1) Nitrate => Nitrite. Nitrite + Acceptor + H2O <=> Nitrate + Reduced acceptor (R00798, EC 1.7.99.-). Catalysed by nitrate reductase / nitrite oxidoreductase, alpha subunit: AK34_5277; nitrate reductase / nitrite oxidoreductase, beta subunit: narH (AK34_5276); nitrate reductase gamma subunit: narI (AK34_5274). Alternatively: Nitrate + Hydroquinone <=> Nitrite + Quinone + H2O (R09497, EC 1.7.5.1). Catalysed by nitrate reductase / nitrite oxidoreductase, alpha subunit: AK34_5277; nitrate reductase / nitrite oxidoreductase, beta subunit: narH; nitrate reductase gamma subunit: narI.
2) Nitrite => Ammonia. Ammonia + 3 NAD+ + 2 H2O <=> Nitrite + 3 NADH + 3 H+ (R00787, EC 1.7.1.15). Catalysed by nitrite reductase (NADH) large subunit: nirB (AK34_3908); nitrite reductase (NADH) small subunit: nirD (AK34_3909).

This pathway is Nitrogen cycle - Burkholderia dolosa.
KEGG pathway bdl01310
Class: Pathway map

This map is essentially the same as map00910 Nitrogen metabolism, but an emphasis here is how chemical compounds are transformed as a biogeochemical cycle and how different microorganisms are involved in specific transformation processes represented by KEGG module M numbers. They include: nitrogen fixation of converting atmospheric nitrogen to ammonia by diazotrophs, such as Rhizobium and Klebsiella, nitrification or oxidation of ammonia to nitrite and nitrate by denitrifying bacteria, such as Nitrosospira, denitrification or reduction of nitrate ultimately to molecular nitrogen by denitrifying bacteria, such as Pseudomonas, dissimilatory nitrate reduction from nitrate to ammonia by many bacteria including Enterobacteria, and annamox or anaerobic ammonium oxidation for conversion of nitrite and ammonium ion directly to molecular nitrogen by certain Planctomycetota. In the nitrogen cycle, eukaryotes are involved only in the energy-consuming assimilatory nitrate reduction. More details of organism groups responsible for each transformation step can be viewed from Taxonomy mapping.

Modules complete in this genome:
Dissimilatory nitrate reduction, nitrate => ammonia (M00530)
